Inorganic Ion Transport and Metabolism in Klebsiella pneumoniae strain KP6973
Subsystem of iYL1228 strain model KP6973, a genome-scale metabolic model of Klebsiella pneumoniae strain KP6973. It holds 59 reactions and 62 genes.

1. Silver transport out via proton antiport (AGt3)
   Silver [cytosol] + H+ [extracellular space] -> Silver [extracellular space] + H+ [cytosol]
   Genes: KPN_04738 and KPN_04736 and KPN_04737 and KPN_04739

2. Calcium (Ca+2) transport out via proton antiport (periplasm) (CA2t3pp)
   Calcium [cytosol] + H+ [periplasm] -> Calcium [periplasm] + H+ [cytosol]
   Genes: chaA

3. Calcium / sodium antiporter (1:1) (CAt6pp)
   Calcium [cytosol] + Sodium [periplasm] <-> Calcium [periplasm] + Sodium [cytosol]
   Genes: yrbG

4. Chloride transport out via proton antiport (2:1) (periplasm) (CLt3_2pp)
   2 Chloride [periplasm] + H+ [cytosol] -> 2 Chloride [cytosol] + H+ [periplasm]
   Genes: yadQ or ynfJ

5. Copper (Cu +1) ABC transporter (periplasm) (CU1abcpp), EC 3.6.3.54
   ATP C10H12N5O13P3 [cytosol] + Cu+ [cytosol] + H2O [cytosol] -> ADP C10H12N5O10P2 [cytosol] + Cu+ [periplasm] + H+ [cytosol] + Phosphate [cytosol]
   Genes: copA

6. Cuprous Oxidase (Cu+1) (CU1Opp), EC 1.16.3
   4 Cu+ + 4 H+ + O2 -> 4 Copper + 2 H2O  (periplasm)
   Genes: cueO

7. Copper transport in via permease (no H+) (CU2tpp)
   Copper [periplasm] -> Copper [cytosol]
   Genes: ygiE

8. Copper (Cu+2) ABC transporter (periplasm) (CU2abcpp), EC 3.6.3, 3.6.3.4
   ATP C10H12N5O13P3 [cytosol] + Copper [cytosol] + H2O [cytosol] -> ADP C10H12N5O10P2 [cytosol] + Copper [periplasm] + H+ [cytosol] + Phosphate [cytosol]
   Genes: zntA

9. Ferric 2,3-dihydroxybenzoylserine transport via ABC system (periplasm) (FE3DHBZSabcpp)
   ATP C10H12N5O13P3 [cytosol] + Ferric 2,3-dihydroxybenzoylserine [periplasm] + H2O [cytosol] -> ADP C10H12N5O10P2 [cytosol] + Ferric 2,3-dihydroxybenzoylserine [cytosol] + H+ [cytosol] + Phosphate [cytosol]
   Genes: fepC and fepG and fepD and fepB

10. Ferric-dicitrate transport via ABC system (periplasm) (FE3HOXabcpp)
   ATP C10H12N5O13P3 [cytosol] + Fe(III)hydroxamate [periplasm] + H2O [cytosol] -> ADP C10H12N5O10P2 [cytosol] + Fe(III)hydroxamate [cytosol] + H+ [cytosol] + Phosphate [cytosol]
   Genes: fhuC and fhuD and fhuB

11. Ferrichrome transport via ABC system (periplasm) (FECRMabcpp), EC 3.6.3.34
   ATP C10H12N5O13P3 [cytosol] + Ferrichrome [periplasm] + H2O [cytosol] -> ADP C10H12N5O10P2 [cytosol] + Ferrichrome [cytosol] + H+ [cytosol] + Phosphate [cytosol]
   Genes: fhuC and fhuD and fhuB

12. Ferrichrome reductase (FECRMR3)
   2 Ferrichrome + Reduced riboflavin -> 2 Fe2+ + 2 Ferrichrome minus Fe(III) + 2 H+ + Riboflavin C17H20N4O6  (cytosol)

13. Iron (Fe+2) transport out via proton antiport (periplasm) (FE2t3pp)
   Fe2+ [cytosol] + H+ [periplasm] -> Fe2+ [periplasm] + H+ [cytosol]
   Genes: fieF

14. Iron (II) transport via ABC system (periplasm) (FE2abcpp)
   ATP C10H12N5O13P3 [cytosol] + Fe2+ [periplasm] + H2O [cytosol] -> ADP C10H12N5O10P2 [cytosol] + Fe2+ [cytosol] + H+ [cytosol] + Phosphate [cytosol]
   Genes: feoB

15. Iron (II) transport in via proton symport (periplasm) (FE2t2pp)
   Fe2+ [periplasm] + H+ [periplasm] -> Fe2+ [cytosol] + H+ [cytosol]
   Genes: mntH

16. Iron (+2) transport in via permease (no H+) (FE2tpp)
   Fe2+ [periplasm] -> Fe2+ [cytosol]
   Genes: ygiE

17. Ferroxidase (FEROpp), EC 1.16.3.1
   4 Fe2+ + 4 H+ + O2 -> 4 Iron (Fe3+) + 2 H2O  (periplasm)
   Genes: cueO

18. Fe-enterobactin transport via ABC system (periplasm) (FEENTERabcpp), EC 3.6.3.34
   ATP C10H12N5O13P3 [cytosol] + Fe-enterobactin [periplasm] + H2O [cytosol] -> ADP C10H12N5O10P2 [cytosol] + Fe-enterobactin [cytosol] + H+ [cytosol] + Phosphate [cytosol]
   Genes: fepC and fepG and fepB and fepD

19. Enterochelin Esterase (Fe containing) (ENTERES2)
   Fe-enterobactin + 3 H2O -> 3 2,3-dihydroxybenzoylserine + Iron (Fe3+) + 3 H+  (cytosol)
   Genes: fes

20. Fe-enterobactin reduction (Fe(III)-unloading) (FEENTERR3)
   2 Fe-enterobactin + Reduced riboflavin -> 2 Enterochelin + 2 Fe2+ + 2 H+ + Riboflavin C17H20N4O6  (cytosol)

21. Enterochelin Esterase (ENTERES), EC 3.1.1
   Enterochelin + 3 H2O -> 3 2,3-dihydroxybenzoylserine + 3 H+  (cytosol)
   Genes: fes

22. Ferroxamine transport via ABC system (periplasm) (FEOXAMabcpp)
   ATP C10H12N5O13P3 [cytosol] + Generic ferrioxamine-Fe-III [periplasm] + H2O [cytosol] -> ADP C10H12N5O10P2 [cytosol] + Generic ferrioxamine-Fe-III [cytosol] + H+ [cytosol] + Phosphate [cytosol]
   Genes: fhuC and fhuD and fhuB

23. Mercury (Hg+2) ABC transporter (periplasm) (HG2abcpp)
   ATP C10H12N5O13P3 [cytosol] + H2O [cytosol] + Mercury charged 2 Hg [cytosol] -> ADP C10H12N5O10P2 [cytosol] + H+ [cytosol] + Mercury charged 2 Hg [periplasm] + Phosphate [cytosol]
   Genes: zntA

24. Mercury (Hg+2) transport out via proton antiport (periplasm) (HG2t3pp)
   H+ [periplasm] + Mercury charged 2 Hg [cytosol] -> H+ [cytosol] + Mercury charged 2 Hg [periplasm]
   Genes: fieF

25. Magnesium (Mg+2) transport in/out via proton antiport (periplasm) (MG2t3_2pp)
   2 H+ [cytosol] + Magnesium [periplasm] <-> 2 H+ [periplasm] + Magnesium [cytosol]

26. Magnesium (+2) transport in via diffusion (MG2tpp)
   Magnesium [periplasm] -> Magnesium [cytosol]
   Genes: corA

27. Magnesium (Mg+2) ABC transporter (ubtake, periplasm) (MG2uabcpp), EC 3.6.3.2
   ATP C10H12N5O13P3 [cytosol] + H2O [cytosol] + Magnesium [periplasm] -> ADP C10H12N5O10P2 [cytosol] + H+ [cytosol] + Magnesium [cytosol] + Phosphate [cytosol]
   Genes: mgtA

28. Molybdate transport via ABC system (periplasm) (MOBDabcpp), EC 3.6.3.29
   ATP C10H12N5O13P3 [cytosol] + H2O [cytosol] + Molybdate [periplasm] -> ADP C10H12N5O10P2 [cytosol] + H+ [cytosol] + Molybdate [cytosol] + Phosphate [cytosol]
   Genes: (cysA and cysW and cysP and cysU) or (cysA and cysW and sbp and cysU) or (modB and modC and modA)

29. Sodium proton antiporter (H:NA is 1.5) (periplasm) (NAt3_1p5pp)
   3 H+ [periplasm] + 2 Sodium [cytosol] -> 3 H+ [cytosol] + 2 Sodium [periplasm]
   Genes: nhaB

30. Sodium proton antiporter (H:NA is 2) (periplasm) (NAt3_2pp)
   2 H+ [periplasm] + Sodium [cytosol] -> 2 H+ [cytosol] + Sodium [periplasm]
   Genes: nhaA

31. Sodium transport out via proton antiport (cytoplasm to periplasm) (NAt3pp)
   H+ [periplasm] + Sodium [cytosol] -> H+ [cytosol] + Sodium [periplasm]
   Genes: cmr or chaA

32. Ammonia reversible transport (periplasm) (NH4tpp)
   Ammonium [periplasm] <-> Ammonium [cytosol]
   Genes: amtB

33. Phosphate reversible transport via symport (periplasm) (PIt2rpp)
   H+ [periplasm] + Phosphate [periplasm] <-> H+ [cytosol] + Phosphate [cytosol]
   Genes: pitA

34. Phosphate transport via ABC system (uptake, periplasm) (PIuabcpp), EC 3.6.3.27
   ATP C10H12N5O13P3 [cytosol] + H2O [cytosol] + Phosphate [periplasm] -> ADP C10H12N5O10P2 [cytosol] + H+ [cytosol] + 2 Phosphate [cytosol]
   Genes: pstA and pstB and pstS and pstC

35. SO2 transport via diffusion (periplasm) (SO2tpp)
   Sulfur dioxide [periplasm] <-> Sulfur dioxide [cytosol]
   Genes: KPN_SPONT

36. Sulfate transport via ABC system (periplasm) (SULabcpp), EC 3.6.3.25
   ATP C10H12N5O13P3 [cytosol] + H2O [cytosol] + Sulfate [periplasm] -> ADP C10H12N5O10P2 [cytosol] + H+ [cytosol] + Phosphate [cytosol] + Sulfate [cytosol]
   Genes: (modB and modC and modA) or (cysA and cysW and sbp and cysU) or (cysA and cysW and cysP and cysU)

37. Thiosulfate transport via ABC system (periplasm) (TSULabcpp), EC 3.6.3.25
   ATP C10H12N5O13P3 [cytosol] + H2O [cytosol] + Thiosulfate [periplasm] -> ADP C10H12N5O10P2 [cytosol] + H+ [cytosol] + Phosphate [cytosol] + Thiosulfate [cytosol]
   Genes: (cysA and cysW and cysP and cysU) or (cysA and cysW and sbp and cysU)

38. Tungstate transport via ABC system (periplasm) (TUNGSabcpp), EC 3.6.3.55
   ATP C10H12N5O13P3 [cytosol] + H2O [cytosol] + Tungstate [periplasm] -> ADP C10H12N5O10P2 [cytosol] + H+ [cytosol] + Phosphate [cytosol] + Tungstate [cytosol]
   Genes: modB and modC and modA

39. Cadmium (Cd+2) ABC transporter (periplasm) (CD2abcpp), EC 3.6.3.3, 3.6.3.46
   ATP C10H12N5O13P3 [cytosol] + Cadmium [cytosol] + H2O [cytosol] -> ADP C10H12N5O10P2 [cytosol] + Cadmium [periplasm] + H+ [cytosol] + Phosphate [cytosol]
   Genes: zntA

40. Cadmium (+2) transport in via permease (no H+) (CD2tpp)
   Cadmium [periplasm] -> Cadmium [cytosol]
   Genes: ygiE

41. Cadmium (Cd+2) transport out via proton antiport (periplasm) (CD2t3pp)
   Cadmium [cytosol] + H+ [periplasm] -> Cadmium [periplasm] + H+ [cytosol]
   Genes: ybgR or fieF

42. Cobalt (Co+2) ABC transporter (periplasm) (COBALT2abcpp)
   ATP C10H12N5O13P3 [cytosol] + Co2+ [cytosol] + H2O [cytosol] -> ADP C10H12N5O10P2 [cytosol] + Co2+ [periplasm] + H+ [cytosol] + Phosphate [cytosol]
   Genes: zntA

43. Cobalt transport in via permease (no H+) (COBALT2tpp)
   Co2+ [periplasm] -> Co2+ [cytosol]
   Genes: ygiE or corA

44. Cobalt (Co+2) transport out via proton antiport (periplasm) (COBALT2t3pp)
   Co2+ [cytosol] + H+ [periplasm] -> Co2+ [periplasm] + H+ [cytosol]
   Genes: fieF or ybgR

45. Potassium ABC transporter (periplasm) (Kabcpp), EC 3.6.3.10, 3.6.3.12
   ATP C10H12N5O13P3 [cytosol] + H2O [cytosol] + Potassium [periplasm] -> ADP C10H12N5O10P2 [cytosol] + H+ [cytosol] + Potassium [cytosol] + Phosphate [cytosol]
   Genes: kdpC and kdpB and kdpA

46. Potassium transport out via proton antiport (periplasm) (Kt3pp)
   H+ [periplasm] + Potassium [cytosol] -> H+ [cytosol] + Potassium [periplasm]
   Genes: chaA or kefC or kefB or cmr

47. Potassium transport in via proton symport (periplasm) (Kt2pp)
   H+ [periplasm] + Potassium [periplasm] -> H+ [cytosol] + Potassium [cytosol]
   Genes: (trkA and sapD) or (trkH and sapD and trkA) or kup

48. Manganese (Mn+2) transport out via proton antiport (periplasm) (MN2t3pp)
   H+ [periplasm] + Manganese [cytosol] -> H+ [cytosol] + Manganese [periplasm]
   Genes: fieF or ybgR

49. Manganese transport in via permease (no H+) (MN2tpp)
   Manganese [periplasm] -> Manganese [cytosol]
   Genes: ygiE

50. Nickle (Ni+2) ABC transporter (periplasm) (NI2abcpp), EC 3.6.3.24
   ATP C10H12N5O13P3 [cytosol] + H2O [cytosol] + Nickel [cytosol] -> ADP C10H12N5O10P2 [cytosol] + H+ [cytosol] + Nickel [periplasm] + Phosphate [cytosol]
   Genes: zntA

51. Nickel (+2) transport in via permease (no H+) (NI2tpp)
   Nickel [periplasm] -> Nickel [cytosol]
   Genes: corA

52. Nickle (Ni+2) transport out via proton antiport (periplasm) (NI2t3pp)
   H+ [periplasm] + Nickel [cytosol] -> H+ [cytosol] + Nickel [periplasm]
   Genes: ybgR or fieF

53. Nickel transport via ABC system (uptake, periplasm) (NI2uabcpp), EC 3.6.3.24
   ATP C10H12N5O13P3 [cytosol] + H2O [cytosol] + Nickel [periplasm] -> ADP C10H12N5O10P2 [cytosol] + H+ [cytosol] + Nickel [cytosol] + Phosphate [cytosol]
   Genes: mgtA or (nikB and nikD and nikA and nikC and nikE)

54. Nitrite transport in via proton symport, reversible (periplasm) (NO2t2rpp)
   H+ [periplasm] + Nitrite [periplasm] <-> H+ [cytosol] + Nitrite [cytosol]
   Genes: narK

55. Nitrate transport in via nitrite antiport (periplasm) (NO3t7pp)
   Nitrite [cytosol] + Nitrate [periplasm] -> Nitrite [periplasm] + Nitrate [cytosol]
   Genes: narK

56. Zinc (Zn+2) ABC transporter, efflux (periplasm) (ZN2abcpp), EC 3.6.3.5
   ATP C10H12N5O13P3 [cytosol] + H2O [cytosol] + Zinc [cytosol] -> ADP C10H12N5O10P2 [cytosol] + H+ [cytosol] + Phosphate [cytosol] + Zinc [periplasm]
   Genes: zntA

57. Zinc transport in via permease (no H+) (ZN2tpp)
   Zinc [periplasm] -> Zinc [cytosol]
   Genes: ygiE

58. Zinc (Zn+2) transport out via proton antiport (periplasm) (ZN2t3pp)
   H+ [periplasm] + Zinc [cytosol] -> H+ [cytosol] + Zinc [periplasm]
   Genes: ybgR or fieF

59. Zinc (Zn+2) transport via ABC system (periplasm) (ZNabcpp), EC 3.6.3.5
   ATP C10H12N5O13P3 [cytosol] + H2O [cytosol] + Zinc [periplasm] -> ADP C10H12N5O10P2 [cytosol] + H+ [cytosol] + Phosphate [cytosol] + Zinc [cytosol]
   Genes: znuB and znuC and znuA

Genes: KPN_04738, KPN_04736, KPN_04737, KPN_04739, chaA, yrbG, zntA, ybgR, fieF, ygiE, yadQ, ynfJ, corA, cueO, copA, fes, feoB, mntH, fepC, fepG, fepD, fepB, fhuC, fhuD, fhuB, kdpC, kdpB, kdpA, trkA, sapD, trkH, kup, kefC, kefB, cmr, mgtA, cysA, cysW, cysP, cysU, sbp, modB, modC, modA, nhaB, nhaA, amtB, nikB, nikD, nikA, nikC, nikE, narK, pitA, pstA, pstB, pstS, pstC, KPN_SPONT, znuB, znuC, znuA